NT5004 (franciscozorrilla/melanie_screen_GEMs): Pyrimidine metabolism
Organism: an organism or community that the file does not name
4 reactions and 4 genes.
The model file names no subsystems; reactions are grouped by the subsystem or pathway that their identifiers have in BiGG, VMH, KEGG or MetaCyc, so a group may be only a fragment of its pathway.

reaction | equation | compartment | EC | gene rule | PMID
DCMPDA: DCMP deaminase | DCMP + H+ + H2O <=> DUMP + Ammonium | cytosol | 3.5.4.12 | NZ_CP040530_1_2165 | -
ITCY: ITP:cytidine 5'-phosphotransferase | Cytidine + ITP => CMP + H+ + IDP | cytosol | 2.7.1.48 | NZ_CP040530_1_2895 | -
NTP7: Nucleoside-triphosphatase (UTP) | H2O + UTP => H+ + Phosphate + UDP | cytosol | 3.6.1.5 | NZ_CP040530_1_1003 | -
URIK3: Uridine kinase (ITP:Uridine) | ITP + Uridine => H+ + IDP + UMP | cytosol | 2.7.1.48 | NZ_CP040530_1_2895 or NZ_CP040530_1_383 | -